C_comes_ATCC27758 (cumbof/muODE): L-isoleucine degradation I
Organism: an organism or community that the file does not name
3 reactions and 1 gene.

1. L-Leucine:2-oxoglutarate aminotransferase, EC 2.6.1.42
   2-Oxoglutarate + L-Leucine <-> L-Glutamate + 4MOP  (cytosol)
   Genes: NZ_DS499545_1_27
   KEGG R01090; MetaNetX MNXR96229

2. L-Valine:2-oxoglutarate aminotransferase, EC 2.6.1.42
   2-Oxoglutarate + L-Valine <-> L-Glutamate + 3-Methyl-2-oxobutanoate  (cytosol)
   Genes: NZ_DS499545_1_27
   KEGG R01214; MetaNetX MNXR96230

3. L-Isoleucine:2-oxoglutarate aminotransferase, EC 2.6.1.42
   2-Oxoglutarate + L-Isoleucine <-> L-Glutamate + 3MOP  (cytosol)
   Genes: NZ_DS499545_1_27
   KEGG R02199; MetaNetX MNXR96228